Cardiolipin Biosynthesis CL(18:2(9Z,12Z)/20:3(8Z,11Z,14Z)/20:3(8Z,11Z,14Z)/20:5(5Z,8Z,11Z,14Z,17Z)) (SMP0085400, PW086418)

Organism: Caenorhabditis elegans
Category: Metabolic

Description
Cardiolipin (CL) is an important component of the inner mitochondrial membrane where it constitutes about 20% of the total lipid composition. It is essential for the optimal function of numerous enzymes that are involved in mitochondrial energy metabolism (Wikipedia). Cardiolipin biosynthesis occurs mainly in the mitochondria, but there also exists an alternative synthesis route for CDP-diacylglycerol that takes place in the endoplasmic reticulum. This second route may supplement this pathway. All membrane-localized enzymes are coloured dark green in the image. First, dihydroxyacetone phosphate (or glycerone phosphate) from glycolysis is used by the cytosolic enzyme glycerol-3-phosphate dehydrogenase [NAD(+)] to synthesize sn-glycerol 3-phosphate. Second, the mitochondrial outer membrane enzyme glycerol-3-phosphate acyltransferase esterifies an acyl-group to the sn-1 position of sn-glycerol 3-phosphate to form 1-acyl-sn-glycerol 3-phosphate (lysophosphatidic acid or LPA). Third, the enzyme 1-acyl-sn-glycerol-3-phosphate acyltransferase converts LPA into phosphatidic acid (PA or 1,2-diacyl-sn-glycerol 3-phosphate) by esterifying an acyl-group to the sn-2 position of the glycerol backbone. PA is then transferred to the inner mitochondrial membrane to continue cardiolipin synthesis. Fourth, magnesium-dependent phosphatidate cytidylyltransferase catalyzes the conversion of PA into CDP-diacylglycerol. Fifth, CDP-diacylglycerol--glycerol-3-phosphate 3-phosphatidyltransferase synthesizes phosphatidylglycerophosphate (PGP). Sixth, phosphatidylglycerophosphatase and protein-tyrosine phosphatase dephosphorylates PGP to form phosphatidylglycerol (PG). Last, cardiolipin synthase catalyzes the synthesis of cardiolipin by transferring a phosphatidyl group from a second CDP-diacylglycerol to PG.

Reactions and transport
1. NADH + Dihydroxyacetone phosphate + Hydrogen Ion => NAD + Glycerol 3-phosphate; catalyst: Glycerol-3-phosphate dehydrogenase [NAD(+)], cytoplasmic (gpdh-2)
2. Linoleoyl-CoA + Glycerol 3-phosphate => Coenzyme A + LPA(18:2(9Z,12Z)/0:0); catalyst: Probable glycerol-3-phosphate acyltransferase, mitochondrial (acl-6)
3. LPA(18:2(9Z,12Z)/0:0) + Dihomo-gamma-Linolenoyl-CoA => Coenzyme A + PA(18:2(9Z,12Z)/20:3(8Z,11Z,14Z)); catalyst: Putative 1-acyl-sn-glycerol-3-phosphate acyltransferase acl-1 (acl-1)
4. Transport: PA(18:2(9Z,12Z)/20:3(8Z,11Z,14Z)) [Mitochondrial Outer Membrane] => PA(18:2(9Z,12Z)/20:3(8Z,11Z,14Z)) [Mitochondrial Inner Membrane]
5. Cytidine triphosphate + PA(18:2(9Z,12Z)/20:3(8Z,11Z,14Z)) => Pyrophosphate + CDP-DG(18:2(9Z,12Z)/20:3(8Z,11Z,14Z)); catalyst: Phosphatidate cytidylyltransferase (cdgs-1); EC 2.7.7.41
6. Glycerol 3-phosphate + CDP-DG(18:2(9Z,12Z)/20:3(8Z,11Z,14Z)) => Cytidine monophosphate + PGP(18:2(9Z,12Z)/20:3(8Z,11Z,14Z)); catalyst: CDP-diacylglycerol--glycerol-3-phosphate 3-phosphatidyltransferase (pgs-1); EC 2.7.8.5
7. Water + PGP(18:2(9Z,12Z)/20:3(8Z,11Z,14Z)) => PG(18:2(9Z,12Z)/20:3(8Z,11Z,14Z)) + Phosphate; catalyst: Uncharacterized protein (F13D11.3)
8. PG(18:2(9Z,12Z)/20:3(8Z,11Z,14Z)) + CDP-DG(20:3(8Z,11Z,14Z)/20:5(5Z,8Z,11Z,14Z,17Z)) => CL(18:2(9Z,12Z)/20:3(8Z,11Z,14Z)/20:3(8Z,11Z,14Z)/20:5(5Z,8Z,11Z,14Z,17Z)) + Cytidine monophosphate; catalyst: Probable cardiolipin synthase (CMP-forming) (crls-1)

Linked pathways
Glycolysis via Dihydroxyacetone phosphate

Proteins
Probable glycerol-3-phosphate dehydrogenase 2 (gpdh-2, P34517); Probable cardiolipin synthase (CMP-forming) (crls-1, O01916); Uncharacterized protein (F13D11.3, Q19388); CDP-diacylglycerol--glycerol-3-phosphate 3-phosphatidyltransferase (pgs-1, Q9BL79); Phosphatidate cytidylyltransferase (cdgs-1, P53439); Putative 1-acyl-sn-glycerol-3-phosphate acyltransferase acl-1 (acl-1, Q93841); Probable glycerol-3-phosphate acyltransferase, mitochondrial (acl-6, Q22949)

Metabolites
CDP-DG(18:2(9Z,12Z)/20:3(8Z,11Z,14Z)); CDP-DG(20:3(8Z,11Z,14Z)/20:5(5Z,8Z,11Z,14Z,17Z)); CL(18:2(9Z,12Z)/20:3(8Z,11Z,14Z)/20:3(8Z,11Z,14Z)/20:5(5Z,8Z,11Z,14Z,17Z)); Coenzyme A; Cytidine monophosphate; Cytidine triphosphate; Dihomo-gamma-Linolenoyl-CoA; Dihydroxyacetone phosphate; Glycerol 3-phosphate; Hydrogen Ion; LPA(18:2(9Z,12Z)/0:0); Linoleoyl-CoA; NAD; NADH; PA(18:2(9Z,12Z)/20:3(8Z,11Z,14Z)); PG(18:2(9Z,12Z)/20:3(8Z,11Z,14Z)); PGP(18:2(9Z,12Z)/20:3(8Z,11Z,14Z)); Phosphate; Pyrophosphate; Water

References
PMID 22409430, PMID 28978773, PMID 26121959